Exchange and demand reactions in an organism or community that the file does not name
Subsystem of P2_F9 (Mvgnu/glyclact), a genome-scale metabolic model of an organism or community that the file does not name. It holds 13 reactions.

Boundary reactions, extracellular space, both ways: Trans 4 Hydroxy L proline; D-Allose; D-Galacturonate; Propanoyl phosphate; L-Rhamnose; Salicylate.
Boundary reactions, cytosol, leaves the system: P-Cresol; 5'-deoxyribose; S-Adenosyl-4-methylthio-2-oxobutanoate; Heme O C49H56FeN4O5; Lipoate (protein bound); Oxamate; Siroheme.